Cardiolipin Biosynthesis CL(i-15:0/18:2(9Z,11Z)/i-21:0/i-22:0) (SMP0242465)

Organism: Homo sapiens
Category: Metabolite Pathway / Metabolic

Summary
Cardiolipin (CL) is an important component of the inner mitochondrial membrane where it constitutes about 20% of the total lipid composition. It is essential for the optimal function of numerous enzymes that are involved in mitochondrial energy metabolism (Wikipedia). Cardiolipin biosynthesis occurs mainly in the mitochondria, but there also exists an alternative synthesis route for CDP-diacylglycerol that takes place in the endoplasmic reticulum. This second route may supplement this pathway. All membrane-localized enzymes are coloured dark green in the image. First, dihydroxyacetone phosphate (or glycerone phosphate) from glycolysis is used by the cytosolic enzyme glycerol-3-phosphate dehydrogenase [NAD(+)] to synthesize sn-glycerol 3-phosphate. Second, the mitochondrial outer membrane enzyme glycerol-3-phosphate acyltransferase esterifies an acyl-group to the sn-1 position of sn-glycerol 3-phosphate to form 1-acyl-sn-glycerol 3-phosphate (lysophosphatidic acid or LPA). Third, the enzyme 1-acyl-sn-glycerol-3-phosphate acyltransferase converts LPA into phosphatidic acid (PA or 1,2-diacyl-sn-glycerol 3-phosphate) by esterifying an acyl-group to the sn-2 position of the glycerol backbone. PA is then transferred to the inner mitochondrial membrane to continue cardiolipin synthesis. Fourth, magnesium-dependent phosphatidate cytidylyltransferase catalyzes the conversion of PA into CDP-diacylglycerol. Fifth, CDP-diacylglycerol--glycerol-3-phosphate 3-phosphatidyltransferase synthesizes phosphatidylglycerophosphate (PGP). Sixth, phosphatidylglycerophosphatase and protein-tyrosine phosphatase dephosphorylates PGP to form phosphatidylglycerol (PG). Last, cardiolipin synthase catalyzes the synthesis of cardiolipin by transferring a phosphatidyl group from a second CDP-diacylglycerol to PG. It requires a divalent metal cation cofactor.

Proteins
Glycerol-3-phosphate dehydrogenase [NAD(+)], cytoplasmic (GPD1, P21695); 1-Acyl-sn-glycerol-3-phosphate acyltransferase epsilon (AGPAT5, Q9NUQ2); Phosphatidate cytidylyltransferase 2 (CDS2, O95674); CDP-diacylglycerol--glycerol-3-phosphate 3-phosphatidyltransferase, mitochondrial (PGS1, Q32NB8); Phosphatidylglycerophosphatase and protein-tyrosine phosphatase 1 (PTPMT1, Q8WUK0); Cardiolipin synthase (CRLS1, Q9UJA2); Glycerol-3-phosphate acyltransferase

Genes in the diagram
GPAM

Metabolites
(9Z,11Z)-Octadecadienoyl-CoA; CDP-DG(i-15:0/18:2(9Z,11Z)); CDP-DG(i-21:0/i-22:0); Coenzyme A; Cytidine monophosphate; Cytidine triphosphate; Dihydroxyacetone phosphate; Glycerol 3-phosphate; Hydrogen Ion; Isopentadecanoyl-CoA; LysoPA(i-15:0/0:0); NAD; NADH; PG(16:0/16:0); Phosphate; Pyrophosphate; Water

Reactions among these elements
1. Dihydroxyacetone phosphate + NADH => Glycerol 3-phosphate + NAD; catalysed by Glycerol-3-phosphate dehydrogenase [NAD(+)], cytoplasmic (GPD1)
2. Isopentadecanoyl-CoA + Glycerol 3-phosphate => Coenzyme A + LysoPA(i-15:0/0:0); catalysed by Glycerol-3-phosphate acyltransferase

References
PMID 16678169, PMID 21173190, PMID 22409430, PMID 18238778, PMID 16460752, PMID 24549054, PMID 7772607, PMID 14702039, PMID 17974005